Path2Models BMID000000140211: Sulfur metabolism
Organism: Pelagibacter sp. (strain IMCC9063)
8 reactions and 10 genes.
The model assigns no subsystems; reactions are grouped by the KEGG pathway of their KEGG reaction, so a group may be only a fragment of its pathway. Arrows are two-way because the pipeline did not curate directions.

1. ATP:adenylylsulfate 3'-phosphotransferase (MNXR513_i), EC 2.7.1.25
   H(+) + 3'-phosphoadenosine-5'-phosphosulfate + ADP <=> adenosine 5'-phosphosulfate + ATP  (intracellular)
   Genes: SAR11G3_00128 or SAR11G3_00857 or MetaCyc_GHAA_131_MONOMER

2. 3'-Phospho-5'-adenylyl sulfate 3'-phosphohydrolase (MNXR966_i), EC 3.1.3.7
   H2O + 3'-phosphoadenosine-5'-phosphosulfate <=> adenosine 5'-phosphosulfate + phosphate  (intracellular)
   Genes: SAR11G3_00857 or SAR11G3_00128

3. ATP:sulfate adenylyltransferase (MNXR4764_i), EC 2.7.7.4
   H(+) + ATP + sulfate <=> diphosphate(3-) + adenosine 5'-phosphosulfate  (intracellular)
   Genes: MetaCyc_GHAA_1266_MONOMER

4. O3-acetyl-L-serine:hydrogen-sulfide 2-amino-2-carboxyethyltransferase (MNXR30965_i), EC 2.5.1.47, 2.5.1.49, 2.5.1.65, 4.2.99.8
   acetate + L-cysteine zwitterion <=> O-acetyl-L-serine zwitterion + hydrogen sulfide  (intracellular)
   Genes: SAR11G3_01081 or MetaCyc_GHAA_1101_MONOMER

5. acetyl-CoA:L-serine O-acetyltransferase (MNXR4808_i), EC 2.3.1.30
   CoA + O-acetyl-L-serine zwitterion <=> acetyl-CoA(4-) + L-serine  (intracellular)

6. O4-succinyl-L-homoserine:hydrogen sulfide S-(3-amino-3-carboxypropyl)transferase (MNXR32404_i), EC 2.5.1.-, 2.5.1.48, 4.2.99.9
   O-succinyl-L-homoserinate(1-) + hydrogen sulfide <=> homocysteine zwitterion + succinate(2-)  (intracellular)
   Genes: SAR11G3_00778

7. Taurine, 2-oxoglutarate:O2 oxidoreductase (sulfite-forming) (MNXR4987_i), EC 1.14.11.17
   CO(2) + ammonioacetaldehyde + succinate(2-) + HSO(3)(-) <=> 2-oxoglutarate + taurine + dioxygen  (intracellular)
   Genes: MetaCyc_GHAA_270_MONOMER or MetaCyc_GHAA_835_MONOMER

8. thiosulfate:cyanide sulfurtranserase (MNXR1326_i), EC 2.8.1.1
   H(+) + hydrogen cyanide + trioxidosulfanidosulfate(1-) <=> H(+) + isothiocyanic acid + HSO(3)(-)  (intracellular)
   Genes: MetaCyc_GHAA_305_MONOMER

Genes: SAR11G3_00128, SAR11G3_00857, MetaCyc_GHAA_131_MONOMER, SAR11G3_00778, SAR11G3_01081, MetaCyc_GHAA_1101_MONOMER, MetaCyc_GHAA_1266_MONOMER, MetaCyc_GHAA_270_MONOMER, MetaCyc_GHAA_835_MONOMER, MetaCyc_GHAA_305_MONOMER